Pathway: Nucleotide metabolism - Planococcus glaciei
KEGG pathway pgq01232
Organism: Planococcus glaciei (Prokaryotes > Bacteria > Bacilli > Planococcus)
Genes are placed on KEGG's reference pathway by orthology. The organism may not use every step.
Class: Pathway map

[Deoxyribonucleotide biosynthesis, ADP/GDP/CDP/UDP => dATP/dGTP/dCTP/dUTP (module M00053, partly present)]
1. ADP => dADP. dADP + Thioredoxin disulfide + H2O <=> Thioredoxin + ADP (R02017, EC 1.17.4.1). Catalysed by ribonucleoside-diphosphate reductase alpha chain: FK545_06365.
2. dADP <=> dATP. ATP + dADP <=> ADP + dATP (R01137, EC 2.7.4.6). Catalysed by nucleoside-diphosphate kinase: FK545_19305.
3. New starting compound: GDP => dGDP. dGDP + Thioredoxin disulfide + H2O <=> GDP + Thioredoxin (R02019, EC 1.17.4.1). Catalysed by ribonucleoside-diphosphate reductase alpha chain: FK545_06365.
4. dGDP <=> dGTP. ATP + dGDP <=> ADP + dGTP (R01857, EC 2.7.4.6). Catalysed by nucleoside-diphosphate kinase: FK545_19305.
5. New starting compound: CDP => dCDP. dCDP + Thioredoxin disulfide + H2O <=> Thioredoxin + CDP (R02024, EC 1.17.4.1). Catalysed by ribonucleoside-diphosphate reductase alpha chain: FK545_06365.
6. dCDP <=> dCTP. ATP + dCDP <=> ADP + dCTP (R02326, EC 2.7.4.6). Catalysed by nucleoside-diphosphate kinase: FK545_19305.
7. New starting compound: UDP <=> dUDP. dUDP + Thioredoxin disulfide + H2O <=> Thioredoxin + UDP (R02018, EC 1.17.4.1). Catalysed by ribonucleoside-diphosphate reductase alpha chain: FK545_06365.
8. dUDP <=> dUTP. ATP + dUDP <=> ADP + dUTP (R02331, EC 2.7.4.6). Catalysed by nucleoside-diphosphate kinase: FK545_19305.

[Adenine ribonucleotide biosynthesis, IMP => ADP,ATP (module M00049, partly present)]
1. IMP => N6-(1,2-Dicarboxyethyl)-AMP. GTP + IMP + L-Aspartate <=> GDP + Orthophosphate + N6-(1,2-Dicarboxyethyl)-AMP (R01135, EC 6.3.4.4). Catalysed by adenylosuccinate synthase: FK545_07185.
2. N6-(1,2-Dicarboxyethyl)-AMP => AMP. Reaction R01083. No gene is listed for this step.
3. AMP <=> ADP. ATP + AMP <=> 2 ADP (R00127, EC 2.7.4.3). Catalysed by adenylate kinase: FK545_08085.
4. ADP <=> ATP. ATP + NDP <=> ADP + Nucleoside triphosphate (R00331, EC 2.7.4.6). Catalysed by nucleoside-diphosphate kinase: FK545_19305.

[Guanine ribonucleotide biosynthesis, IMP => GDP,GTP (module M00050, partly present)]
1. IMP => Xanthosine 5'-phosphate. IMP + NAD+ + H2O <=> Xanthosine 5'-phosphate + NADH + H+ (R01130, EC 1.1.1.205). Catalysed by IMP dehydrogenase: guaB (FK545_07360).
2. Xanthosine 5'-phosphate => GMP. Reaction R01230 or R01231. No gene is listed for this step.
3. GMP <=> GDP. ATP + GMP <=> ADP + GDP (R00332, EC 2.7.4.8). Catalysed by guanylate kinase: FK545_00410.
4. GDP <=> GTP. ATP + GDP <=> ADP + GTP (R00330, EC 2.7.4.6). Catalysed by nucleoside-diphosphate kinase: FK545_19305.

[Guanine ribonucleotide degradation, GMP => Urate (module M00959, partly present)]
1. GMP => Guanosine. Reaction R01227. No gene is listed for this step.
2. Guanosine <=> Guanine. Guanosine + Orthophosphate <=> Guanine + alpha-D-Ribose 1-phosphate (R02147, EC 2.4.2.1). Catalysed by purine-nucleoside phosphorylase: deoD (FK545_18845).
3. Guanine => Xanthine. Guanine + H2O <=> Xanthine + Ammonia (R01676, EC 3.5.4.3). Catalysed by guanine deaminase: FK545_06495.
4. Xanthine => Urate. Reaction R02103 or R02107. No gene is listed for this step.

[Further reactions]
- dTDP <=> dTTP. ATP + dTDP <=> ADP + dTTP (R02093, EC 2.7.4.6). Catalysed by nucleoside-diphosphate kinase: FK545_19305.
- Inosine <=> Hypoxanthine. Inosine + Orthophosphate <=> Hypoxanthine + alpha-D-Ribose 1-phosphate (R01863, EC 2.4.2.1). Catalysed by purine-nucleoside phosphorylase: deoD.
- UDP <=> UTP. ATP + UDP <=> ADP + UTP (R00156, EC 2.7.4.6). Catalysed by nucleoside-diphosphate kinase: FK545_19305.
- CTP <=> CDP. ATP + CDP <=> ADP + CTP (R00570, EC 2.7.4.6). Catalysed by nucleoside-diphosphate kinase: FK545_19305.
- Adenine <=> AMP. AMP + Diphosphate <=> Adenine + 5-Phospho-alpha-D-ribose 1-diphosphate (R00190, EC 2.4.2.7). Catalysed by adenine phosphoribosyltransferase: FK545_15565.
- Adenine => Hypoxanthine. Adenine + H2O <=> Hypoxanthine + Ammonia (R01244, EC 3.5.4.2). Catalysed by adenine deaminase: FK545_12720.
- Hypoxanthine => IMP. IMP + Diphosphate <=> Hypoxanthine + 5-Phospho-alpha-D-ribose 1-diphosphate (R01132, EC 2.4.2.8). Catalysed by hypoxanthine phosphoribosyltransferase: hpt (FK545_07645).
- Deoxyguanosine <=> Guanine. Deoxyguanosine + Orthophosphate <=> Guanine + 2-Deoxy-D-ribose 1-phosphate (R01969, EC 2.4.2.1). Catalysed by purine-nucleoside phosphorylase: deoD.
- Guanine => GMP. GMP + Diphosphate <=> Guanine + 5-Phospho-alpha-D-ribose 1-diphosphate (R01229, EC 2.4.2.22, 2.4.2.8). Catalysed by hypoxanthine phosphoribosyltransferase: hpt; xanthine phosphoribosyltransferase: FK545_08995.
- dGMP <=> dGDP. ATP + dGMP <=> ADP + dGDP (R02090, EC 2.7.4.8). Catalysed by guanylate kinase: FK545_00410.
- Uracil => UMP. UMP + Diphosphate <=> Uracil + 5-Phospho-alpha-D-ribose 1-diphosphate (R00966, EC 2.4.2.9). Catalysed by pyrimidine operon attenuation protein / uracil phosphoribosyltransferase: pyrR (FK545_00510).
- Uridine => UMP. ATP + Uridine <=> ADP + UMP (R00964, EC 2.7.1.48). Catalysed by uridine kinase: FK545_15675.
- Uridine => UMP. GTP + Uridine <=> GDP + UMP (R00968, EC 2.7.1.48). Catalysed by uridine kinase: FK545_15675.
- Cytidine => CMP. ATP + Cytidine <=> ADP + CMP (R00513, EC 2.7.1.48). Catalysed by uridine kinase: FK545_15675.
- CMP <=> CDP. ATP + CMP <=> ADP + CDP (R00512, EC 2.7.4.25). Catalysed by CMP/dCMP kinase: FK545_19375.
- Cytidine => CMP. GTP + Cytidine <=> GDP + CMP (R00517, EC 2.7.1.48). Catalysed by uridine kinase: FK545_15675.
- Cytidine => Uridine. Cytidine + H2O <=> Uridine + Ammonia (R01878, EC 3.5.4.5). Catalysed by cytidine deaminase: FK545_15870.
- dCMP => dUMP. dCMP + H2O <=> dUMP + Ammonia (R01663, EC 3.5.4.12). Catalysed by dCMP deaminase: FK545_15755.
- Deoxyuridine => dUMP. ATP + Deoxyuridine <=> ADP + dUMP (R02099, EC 2.7.1.21). Catalysed by thymidine kinase: FK545_03270.
- dCMP <=> dCDP. ATP + dCMP <=> ADP + dCDP (R01665, EC 2.7.4.25). Catalysed by CMP/dCMP kinase: FK545_19375.
- Deoxycytidine => Deoxyuridine. Deoxycytidine + H2O <=> Deoxyuridine + Ammonia (R02485, EC 3.5.4.5). Catalysed by cytidine deaminase: FK545_15870.
- Thymidine => dTMP. ATP + Thymidine <=> ADP + dTMP (R01567, EC 2.7.1.21). Catalysed by thymidine kinase: FK545_03270.
- Adenosine <=> Adenine. Adenosine + Orthophosphate <=> Adenine + alpha-D-Ribose 1-phosphate (R01561, EC 2.4.2.1). Catalysed by purine-nucleoside phosphorylase: deoD.
- Xanthine => Xanthosine 5'-phosphate. Xanthosine 5'-phosphate + Diphosphate <=> Xanthine + 5-Phospho-alpha-D-ribose 1-diphosphate (R02142, EC 2.4.2.22, 2.4.2.8). Catalysed by hypoxanthine phosphoribosyltransferase: hpt; xanthine phosphoribosyltransferase: FK545_08995.
- Xanthosine <=> Xanthine. Xanthosine + Orthophosphate <=> Xanthine + alpha-D-Ribose 1-phosphate (R02297, EC 2.4.2.1). Catalysed by purine-nucleoside phosphorylase: deoD.
- XTP => Xanthosine 5'-phosphate. XTP + H2O <=> Xanthosine 5'-phosphate + Diphosphate (R02720, EC 3.6.1.66). Catalysed by XTP/dITP diphosphohydrolase: FK545_15225.
- dIDP <=> dITP. ATP + dIDP <=> ADP + dITP (R03530, EC 2.7.4.6). Catalysed by nucleoside-diphosphate kinase: FK545_19305.
- dITP => 2'-Deoxyinosine 5'-phosphate. dITP + H2O <=> 2'-Deoxyinosine 5'-phosphate + Diphosphate (R03531, EC 3.6.1.66). Catalysed by XTP/dITP diphosphohydrolase: FK545_15225.
- Deoxyinosine <=> Hypoxanthine. Deoxyinosine + Orthophosphate <=> Hypoxanthine + 2-Deoxy-D-ribose 1-phosphate (R02748, EC 2.4.2.1). Catalysed by purine-nucleoside phosphorylase: deoD.
- XTP => XDP. XTP + H2O <=> XDP + Orthophosphate (R12589, EC 3.6.1.73). Catalysed by inosine/xanthosine triphosphatase: FK545_14515.
- ITP => IDP. ITP + H2O <=> IDP + Orthophosphate (R00719, EC 3.6.1.73). Catalysed by inosine/xanthosine triphosphatase: FK545_14515.
- IDP <=> ITP. ATP + IDP <=> ADP + ITP (R00722, EC 2.7.4.6). Catalysed by nucleoside-diphosphate kinase: FK545_19305.
- dAMP <=> dADP. ATP + dAMP <=> ADP + dADP (R01547, EC 2.7.4.3). Catalysed by adenylate kinase: FK545_08085.
- Deoxyadenosine <=> Adenine. Deoxyadenosine + Orthophosphate <=> Adenine + 2-Deoxy-D-ribose 1-phosphate (R02557, EC 2.4.2.1). Catalysed by purine-nucleoside phosphorylase: deoD.
